AGORA2 Klebsiella pneumoniae NTUH K2044: Transport, periplasmatic (part 3 of 3)
Organism: Klebsiella pneumoniae NTUH K2044
497 reactions.
Reactions are grouped by the subsystem they have in other AGORA2 strains.

328. methanol diffusion extracellular to periplasm (MEOHtex)
   methanol [extracellular] <=> methanol [periplasm]

329. Methanol Diffusion, periplasmatic (MEOHt2pp)
   methanol [periplasm] <=> methanol [cytoplasm]

330. L-methionyl-L-alanine diffusion extracellular to periplasm (METALAtex)
   L-methionyl-L-alanine [extracellular] <=> L-methionyl-L-alanine [periplasm]

331. L-methionyl-L-alanine transport via ABC system, periplasmatic (METALAabcpp)
   ATP [cytoplasm] + H2O [cytoplasm] + L-methionyl-L-alanine [periplasm] => ADP [cytoplasm] + H+ [cytoplasm] + L-methionyl-L-alanine [cytoplasm] + phosphate [cytoplasm]

332. L-methionine-R-sulfoxide diffusion extracellular to periplasm (METSOX_R_Ltex)
   L-methionine-R-sulfoxide [extracellular] <=> L-methionine-R-sulfoxide [periplasm]

333. L-methionine R-oxide transport via ABC system, periplasmatic (METSOX2abcpp)
   ATP [cytoplasm] + H2O [cytoplasm] + L-methionine-R-sulfoxide [periplasm] => ADP [cytoplasm] + H+ [cytoplasm] + L-methionine-R-sulfoxide [cytoplasm] + phosphate [cytoplasm]

334. L-Methionine Sulfoxide diffusion extracellular to periplasm (METSOX_S_Ltex)
   L-Methionine Sulfoxide [extracellular] <=> L-Methionine Sulfoxide [periplasm]

335. L-methionine S-oxide transport via ABC system, periplasmatic (METSOX1abcpp)
   ATP [cytoplasm] + H2O [cytoplasm] + L-Methionine Sulfoxide [periplasm] => ADP [cytoplasm] + H+ [cytoplasm] + L-Methionine Sulfoxide [cytoplasm] + phosphate [cytoplasm]

336. D-Methionine diffusion extracellular to periplasm (MET_Dtex)
   D-Methionine [extracellular] <=> D-Methionine [periplasm]

337. D-methionine transport via ABC system, periplasmatic (METDabcpp)
   ATP [cytoplasm] + H2O [cytoplasm] + D-Methionine [periplasm] => ADP [cytoplasm] + H+ [cytoplasm] + D-Methionine [cytoplasm] + phosphate [cytoplasm]

338. L-methionine diffusion extracellular to periplasm (MET_Ltex)
   L-methionine [extracellular] <=> L-methionine [periplasm]

339. L-methionine transport via ABC system, periplasmatic (METabcpp)
   ATP [cytoplasm] + H2O [cytoplasm] + L-methionine [periplasm] => ADP [cytoplasm] + H+ [cytoplasm] + L-methionine [cytoplasm] + phosphate [cytoplasm]

340. magnesium diffusion extracellular to periplasm (MG2tex)
   magnesium [extracellular] <=> magnesium [periplasm]

341. magnesium transport via ABC system, periplasmatic (MG2abcpp)
   ATP [cytoplasm] + H2O [cytoplasm] + magnesium [periplasm] => ADP [cytoplasm] + H+ [cytoplasm] + magnesium [cytoplasm] + phosphate [cytoplasm]

342. magnesium transport in/out via permease (no H+), periplasmatic (MGt5pp)
   magnesium [cytoplasm] <=> magnesium [periplasm]

343. Menaquinone Secretion/ Uptake (Menaquinone 8), periplasmatic (MK8tpp)
   Menaquinone 8 [cytoplasm] <=> Menaquinone 8 [periplasm]

344. Menaquinone 8 diffusion extracellular to periplasm (MQN8tex)
   Menaquinone 8 [extracellular] <=> Menaquinone 8 [periplasm]

345. Facilitated Diffusion via Aquaporin into Extracellular Space, periplasmatic (MMAt2epp)
   methylammonium [cytoplasm] <=> methylammonium [periplasm]

346. methylammonium diffusion extracellular to periplasm (MMAtex)
   methylammonium [extracellular] <=> methylammonium [periplasm]

347. Mn2+ diffusion extracellular to periplasm (MN2tex)
   Mn2+ [extracellular] <=> Mn2+ [periplasm]

348. manganese transport via ABC system, periplasmatic (MNabcpp)
   ATP [cytoplasm] + H2O [cytoplasm] + Mn2+ [periplasm] => ADP [cytoplasm] + H+ [cytoplasm] + Mn2+ [cytoplasm] + phosphate [cytoplasm]

349. manganese transport in via proton symport, periplasmatic (MNt2pp)
   H+ [periplasm] + Mn2+ [periplasm] => H+ [cytoplasm] + Mn2+ [cytoplasm]

350. D-Mannitol diffusion extracellular to periplasm (MNLtex)
   D-Mannitol [extracellular] <=> D-Mannitol [periplasm]

351. mannitol transport via PEP:Pyr PTS, periplasmatic (MNLptspp)
   D-Mannitol [periplasm] + Phosphoenolpyruvate [cytoplasm] => D-Mannitol 1-phosphate [cytoplasm] + Pyruvate [cytoplasm]

352. 3-(n-Morpholino)Propanesulfonic Acid diffusion extracellular to periplasm (MOPStex)
   3-(n-Morpholino)Propanesulfonic Acid [extracellular] <=> 3-(n-Morpholino)Propanesulfonic Acid [periplasm]

353. MOPS transport via ABC system, periplasmatic (MOPSabcpp)
   ATP [cytoplasm] + H2O [cytoplasm] + 3-(n-Morpholino)Propanesulfonic Acid [periplasm] => ADP [cytoplasm] + H+ [cytoplasm] + 3-(n-Morpholino)Propanesulfonic Acid [cytoplasm] + phosphate [cytoplasm]

354. methanesulfonate diffusion extracellular to periplasm (MSO3tex)
   methanesulfonate [extracellular] <=> methanesulfonate [periplasm]

355. methanesulfonate transport via ABC system (periplasm), periplasmatic (MSO3abcpp)
   ATP [cytoplasm] + H2O [cytoplasm] + methanesulfonate [periplasm] => ADP [cytoplasm] + H+ [cytoplasm] + methanesulfonate [cytoplasm] + phosphate [cytoplasm]

356. Sodium diffusion extracellular to periplasm (NA1tex)
   Sodium [extracellular] <=> Sodium [periplasm]

357. Nicotinic acid transport by proton symport reversible, periplasmatic (NACt2rpp)
   H+ [cytoplasm] + Nicotinate [cytoplasm] <=> H+ [periplasm] + Nicotinate [periplasm]

358. Nicotinate diffusion extracellular to periplasm (NACtex)
   Nicotinate [extracellular] <=> Nicotinate [periplasm]

359. sodium transport out via proton antiport, periplasmatic (NAt3pp)
   H+ [periplasm] + Sodium [cytoplasm] => H+ [cytoplasm] + Sodium [periplasm]

360. Nicotinamide transport by proton symport reversible, periplasmatic (NCAMt2rpp)
   H+ [cytoplasm] + Nicotinamide [cytoplasm] <=> H+ [periplasm] + Nicotinamide [periplasm]

361. Nicotinamide diffusion extracellular to periplasm (NCAMtex)
   Nicotinamide [extracellular] <=> Nicotinamide [periplasm]

362. Nitrosochloramphenicol diffusion extracellular to periplasm (NCHLPHNCLtex)
   Nitrosochloramphenicol [extracellular] <=> Nitrosochloramphenicol [periplasm]

363. Transport of Ammonium ion, periplasmatic (NH4tbpp)
   Ammonium [periplasm] <=> Ammonium [cytoplasm]

364. Ammonium diffusion extracellular to periplasm (NH4tex)
   Ammonium [extracellular] <=> Ammonium [periplasm]

365. nickel diffusion extracellular to periplasm (NI2tex)
   nickel [extracellular] <=> nickel [periplasm]

366. nickel transport via ABC system, periplasmatic (NIabcpp)
   ATP [cytoplasm] + H2O [cytoplasm] + nickel [periplasm] => ADP [cytoplasm] + H+ [cytoplasm] + nickel [cytoplasm] + phosphate [cytoplasm]

367. NMN diffusion extracellular to periplasm (NMNtex)
   NMN [extracellular] <=> NMN [periplasm]

368. NMN permease, periplasmatic (NMNPpp)
   NMN [periplasm] => NMN [cytoplasm]

369. Nitrite diffusion extracellular to periplasm (NO2tex)
   Nitrite [extracellular] <=> Nitrite [periplasm]

370. nitrite transport in via proton symport, reversible, periplasmatic (NO2t2rpp)
   H+ [periplasm] + Nitrite [periplasm] <=> H+ [cytoplasm] + Nitrite [cytoplasm]

371. nitrate transport in via nitrite antiport, periplasmatic (NO3t7pp)
   Nitrite [cytoplasm] + Nitrate [periplasm] => Nitrite [periplasm] + Nitrate [cytoplasm]

372. Nitrate diffusion extracellular to periplasm (NO3tex)
   Nitrate [extracellular] <=> Nitrate [periplasm]

373. nitrate transport via ABC system, periplasmatic (NO3abcpp), EC 3.6.3.26
   ATP [cytoplasm] + H2O [cytoplasm] + Nitrate [periplasm] => ADP [cytoplasm] + H+ [cytoplasm] + Nitrate [cytoplasm] + phosphate [cytoplasm]

374. nitrate transport in via proton symport, periplasmatic (NO3t2pp)
   H+ [periplasm] + Nitrate [periplasm] => H+ [cytoplasm] + Nitrate [cytoplasm]

375. Nitrazepam, Benzalin, Neozepam diffusion extracellular to periplasm (NZPtex)
   Nitrazepam, Benzalin, Neozepam [extracellular] <=> Nitrazepam, Benzalin, Neozepam [periplasm]

376. O2 transport in via diffusion, periplasmatic (O2t5ipp)
   O2 [periplasm] => O2 [cytoplasm]

377. O2 diffusion extracellular to periplasm (O2tex)
   O2 [extracellular] <=> O2 [periplasm]

378. octadecanoate (n-C18:0) diffusion extracellular to periplasm (OCDCAtex)
   octadecanoate (n-C18:0) [extracellular] <=> octadecanoate (n-C18:0) [periplasm]

379. Octadecanoate transport via proton symport, periplasmatic (OCDCAt2pp)
   H+ [periplasm] + octadecanoate (n-C18:0) [periplasm] => H+ [cytoplasm] + octadecanoate (n-C18:0) [cytoplasm]

380. Oxalate secretion by diffusion, periplasmatic (OXAtepp)
   oxalate(2-) [cytoplasm] => oxalate(2-) [periplasm]

381. oxalate(2-) diffusion extracellular to periplasm (OXAtex)
   oxalate(2-) [extracellular] <=> oxalate(2-) [periplasm]

382. Lead diffusion extracellular to periplasm (PBtex)
   Lead [extracellular] <=> Lead [periplasm]

383. Lead (Pb+2) ABC transporter, periplasmatic (PBtpp)
   ATP [cytoplasm] + H2O [cytoplasm] + Lead [cytoplasm] => ADP [cytoplasm] + H+ [cytoplasm] + Lead [periplasm] + phosphate [cytoplasm]

384. p-Cresol diffusion extracellular to periplasm (PCRESOLtex)
   p-Cresol [extracellular] <=> p-Cresol [periplasm]

385. p-cresol transport via proton symport, periplasmatic (PCRESOLt2rpp)
   H+ [periplasm] + p-Cresol [periplasm] <=> H+ [cytoplasm] + p-Cresol [cytoplasm]

386. Protoheme diffusion extracellular to periplasm (PHEMEtex)
   Protoheme [extracellular] <=> Protoheme [periplasm]

387. Heme transport via ABC system, periplasmatic (HEMEtipp)
   ATP [cytoplasm] + H2O [cytoplasm] + Protoheme [periplasm] => ADP [cytoplasm] + H+ [cytoplasm] + Protoheme [cytoplasm] + phosphate [cytoplasm]

388. L-phenylalanine diffusion extracellular to periplasm (PHE_Ltex)
   L-phenylalanine [extracellular] <=> L-phenylalanine [periplasm]

389. L-phenylalanine transport via proton symport, periplasmatic (PHEt2pp)
   H+ [periplasm] + L-phenylalanine [periplasm] => H+ [cytoplasm] + L-phenylalanine [cytoplasm]

390. Transport of L-Phenylalanine  via Diffusion, periplasmatic (PHEtecpp)
   L-phenylalanine [periplasm] <=> L-phenylalanine [cytoplasm]

391. Pimelate diffusion extracellular to periplasm (PIMEtex)
   Pimelate [extracellular] <=> Pimelate [periplasm]

392. pimelate transport via diffusion, reversible, periplasmatic (PIMEtrpp)
   Pimelate [periplasm] <=> Pimelate [cytoplasm]

393. phosphate transport via ABC system, periplasmatic (PIabcpp)
   ATP [cytoplasm] + H2O [cytoplasm] + phosphate [periplasm] => ADP [cytoplasm] + H+ [cytoplasm] + 2 phosphate [cytoplasm]

394. PIt6b irreversible, periplasmatic (PIt6bipp)
   H+ [periplasm] + phosphate [periplasm] => H+ [cytoplasm] + phosphate [cytoplasm]

395. PIt7ir, periplasmatic (PIt7irpp)
   3 Sodium [periplasm] + phosphate [periplasm] => 3 Sodium [cytoplasm] + phosphate [cytoplasm]

396. hydrogenphosphate diffusion extracellular to periplasm (PItex)
   phosphate [extracellular] <=> phosphate [periplasm]

397. (R)-Pantothenate diffusion extracellular to periplasm (PNTO_Rtex)
   (R)-Pantothenate [extracellular] <=> (R)-Pantothenate [periplasm]

398. Pantothenate sodium symporter, periplasmatic (PNTOt4pp)
   Sodium [periplasm] + (R)-Pantothenate [periplasm] => Sodium [cytoplasm] + (R)-Pantothenate [cytoplasm]

399. Diphosphate exporter, periplasmatic (PPItepp)
   Diphosphate [cytoplasm] => Diphosphate [periplasm]

400. Diphosphate diffusion extracellular to periplasm (PPItex)
   Diphosphate [extracellular] <=> Diphosphate [periplasm]

401. Phenylpropanoate diffusion extracellular to periplasm (PPPNtex)
   Phenylpropanoate [extracellular] <=> Phenylpropanoate [periplasm]

402. 3-phenylpropionate transport via proton symport, reversible, periplasmatic (PPPNt2rpp)
   H+ [periplasm] + Phenylpropanoate [periplasm] <=> H+ [cytoplasm] + Phenylpropanoate [cytoplasm]

403. L-proline diffusion extracellular to periplasm (PRO_Ltex)
   L-proline [extracellular] <=> L-proline [periplasm]

404. Transport of Proline via Pat4, periplasmatic (PROPAT4tepp)
   L-proline [periplasm] <=> L-proline [cytoplasm]

405. L-proline transport via ABC system, periplasmatic (PROabcpp)
   ATP [cytoplasm] + H2O [cytoplasm] + L-proline [periplasm] => ADP [cytoplasm] + H+ [cytoplasm] + phosphate [cytoplasm] + L-proline [cytoplasm]

406. L proline transport in via proton symport, periplasmatic (PROt2pp)
   H+ [periplasm] + L-proline [periplasm] => H+ [cytoplasm] + L-proline [cytoplasm]

407. Na+/Proline-L Symporter, periplasmatic (PROt4pp)
   Sodium [periplasm] + L-proline [periplasm] => Sodium [cytoplasm] + L-proline [cytoplasm]

408. Putrescine diffusion extracellular to periplasm (PTRCtex)
   Putrescine [extracellular] <=> Putrescine [periplasm]

409. Putrescine-ABC transport, periplasmatic (PTRCabcpp), EC 3.6.3.31
   ATP [cytoplasm] + H2O [cytoplasm] + Putrescine [periplasm] => ADP [cytoplasm] + H+ [cytoplasm] + phosphate [cytoplasm] + Putrescine [cytoplasm]

410. putrescine excretion (cytosol to extracellular), periplasmatic (PTRCtex2pp)
   Putrescine [cytoplasm] => Putrescine [periplasm]

411. R406 diffusion extracellular to periplasm (R406tex)
   R406 [extracellular] <=> R406 [periplasm]

412. R788 (Fostamatinib) diffusion extracellular to periplasm (R788tex)
   R788 (Fostamatinib) [extracellular] <=> R788 (Fostamatinib) [periplasm]

413. Raffinose diffusion extracellular to periplasm (RAFFINtex)
   Raffinose [extracellular] <=> Raffinose [periplasm]

414. raffinose transport via ABC system (import), periplasmatic (RAFFabcpp)
   ATP [cytoplasm] + H2O [cytoplasm] + Raffinose [periplasm] => ADP [cytoplasm] + H+ [cytoplasm] + phosphate [cytoplasm] + Raffinose [cytoplasm]

415. Riboflavin diffusion extracellular to periplasm (RIBFLVtex)
   Riboflavin [extracellular] <=> Riboflavin [periplasm]

416. riboflavin transport in via proton symport reversible, periplasmatic (RIBFLVt2rpp)
   H+ [periplasm] + Riboflavin [periplasm] <=> H+ [cytoplasm] + Riboflavin [cytoplasm]

417. D-ribose diffusion extracellular to periplasm (RIB_Dtex)
   D-ribose [extracellular] <=> D-ribose [periplasm]

418. D-ribose transport via ABC system, periplasmatic (RIBabcpp), EC 3.6.3.17
   ATP [cytoplasm] + H2O [cytoplasm] + D-ribose [periplasm] => ADP [cytoplasm] + H+ [cytoplasm] + phosphate [cytoplasm] + D-ribose [cytoplasm]

419. D-ribose transport out via ABC system, periplasmatic (RIBABCtepp)
   ATP [cytoplasm] + H2O [cytoplasm] + D-ribose [cytoplasm] => ADP [cytoplasm] + H+ [cytoplasm] + phosphate [cytoplasm] + D-ribose [periplasm]

420. L-Rhamnose diffusion extracellular to periplasm (RMNtex)
   L-Rhamnose [extracellular] <=> L-Rhamnose [periplasm]

421. L-rhamnose transport via proton symport, periplasmatic (RMNt2pp)
   H+ [periplasm] + L-Rhamnose [periplasm] <=> H+ [cytoplasm] + L-Rhamnose [cytoplasm]

422. Salicin diffusion extracellular to periplasm (SALCNtex)
   Salicin [extracellular] <=> Salicin [periplasm]

423. salicin transport via PEP:Pyr PTS, periplasmatic (SALCptspp)
   Phosphoenolpyruvate [cytoplasm] + Salicin [periplasm] => Pyruvate [cytoplasm] + Salicin 6-phosphate [cytoplasm]

424. D-glucitol diffusion extracellular to periplasm (SBT_Dtex)
   D-glucitol [extracellular] <=> D-glucitol [periplasm]

425. D sorbitol transport via PEPPyr PTS, periplasmatic (SBTptspp)
   Phosphoenolpyruvate [cytoplasm] + D-glucitol [periplasm] => Pyruvate [cytoplasm] + D-Sorbitol 6-phosphate [cytoplasm]

426. selenite diffusion extracellular to periplasm (SELNItex)
   selenite [extracellular] <=> selenite [periplasm]

427. selenate diffusion extracellular to periplasm (SELtex)
   selenate [extracellular] <=> selenate [periplasm]

428. D-serine diffusion extracellular to periplasm (SER_Dtex)
   D-serine [extracellular] <=> D-serine [periplasm]

429. d_Serine transport via proton symport, periplasmatic (DSERt2rpp)
   H+ [periplasm] + D-serine [periplasm] <=> H+ [cytoplasm] + D-serine [cytoplasm]

430. L-serine diffusion extracellular to periplasm (SER_Ltex)
   L-serine [extracellular] <=> L-serine [periplasm]

431. Major Facilitator (Mfs) Tcdb:2.A.18.8.1, periplasmatic (r2471pp)
   H+ [periplasm] + L-serine [periplasm] => H+ [cytoplasm] + L-serine [cytoplasm]

432. Major Facilitator (Mfs) Tcdb:2.A.1.44.1, periplasmatic (r2526pp)
   L-serine [periplasm] <=> L-serine [cytoplasm]

433. Siroheme diffusion extracellular to periplasm (SHEMEtex)
   Siroheme [extracellular] <=> Siroheme [periplasm]

434. Siroheme transport via ABC system, periplasmatic (SHEMEabcpp)
   ATP [cytoplasm] + H2O [cytoplasm] + Siroheme [periplasm] => ADP [cytoplasm] + H+ [cytoplasm] + phosphate [cytoplasm] + Siroheme [cytoplasm]

435. sulfate diffusion extracellular to periplasm (SO4tex)
   sulfate [extracellular] <=> sulfate [periplasm]

436. sulfate transport in via proton symport, periplasmatic (SO4t2pp)
   H+ [periplasm] + sulfate [periplasm] <=> H+ [cytoplasm] + sulfate [cytoplasm]

437. sulfate transport via ABC system, periplasmatic (SULabcpp), EC 3.6.3.25
   ATP [cytoplasm] + H2O [cytoplasm] + sulfate [periplasm] => ADP [cytoplasm] + H+ [cytoplasm] + phosphate [cytoplasm] + sulfate [cytoplasm]

438. Spermidine diffusion extracellular to periplasm (SPMDtex)
   Spermidine [extracellular] <=> Spermidine [periplasm]

439. spermidine transport via ABC system, periplasmatic (SPMDabcpp), EC 3.6.3.31
   ATP [cytoplasm] + H2O [cytoplasm] + Spermidine [periplasm] => ADP [cytoplasm] + H+ [cytoplasm] + phosphate [cytoplasm] + Spermidine [cytoplasm]

440. spermidine excretion (cytosol to extracellular), periplasmatic (SPMDtex2pp)
   Spermidine [cytoplasm] => Spermidine [periplasm]

441. L-Sorbose diffusion extracellular to periplasm (SRB_Ltex)
   L-Sorbose [extracellular] <=> L-Sorbose [periplasm]

442. L-sorbose transport via ABC system, periplasmatic (SRB_Labcpp)
   ATP [cytoplasm] + H2O [cytoplasm] + L-Sorbose [periplasm] => ADP [cytoplasm] + H+ [cytoplasm] + phosphate [cytoplasm] + L-Sorbose [cytoplasm]

443. Stachyose diffusion extracellular to periplasm (STYStex)
   Stachyose [extracellular] <=> Stachyose [periplasm]

444. stachyose transport via ABC system (import), periplasmatic (STYSabcpp)
   ATP [cytoplasm] + H2O [cytoplasm] + Stachyose [periplasm] => ADP [cytoplasm] + H+ [cytoplasm] + phosphate [cytoplasm] + Stachyose [cytoplasm]

445. Succinate diffusion extracellular to periplasm (SUCCtex)
   Succinate [extracellular] <=> Succinate [periplasm]

446. succinate transport via proton symport (2 H), periplasmatic (SUCCt2_2pp)
   2 H+ [periplasm] + Succinate [periplasm] => 2 H+ [cytoplasm] + Succinate [cytoplasm]

447. Succinate transport via diffusion, periplasmatic (SUCCtpp)
   Succinate [cytoplasm] <=> Succinate [periplasm]

448. Succintate transport via proton symport (3 H), periplasmatic (SUCCt2_3pp)
   3 H+ [periplasm] + Succinate [periplasm] => 3 H+ [cytoplasm] + Succinate [cytoplasm]

449. Sucrose diffusion extracellular to periplasm (SUCRtex)
   Sucrose [extracellular] <=> Sucrose [periplasm]

450. sucrose transport via PEP:Pyr PTS, periplasmatic (SUCptspp)
   Phosphoenolpyruvate [cytoplasm] + Sucrose [periplasm] => Pyruvate [cytoplasm] + Sucrose 6-phosphate [cytoplasm]

451. sulfoacetate diffusion extracellular to periplasm (SULFACtex)
   sulfoacetate [extracellular] <=> sulfoacetate [periplasm]

452. sulfoacetate transport via ABC system, periplasmatic (SULFACabcpp)
   ATP [cytoplasm] + H2O [cytoplasm] + sulfoacetate [periplasm] => ADP [cytoplasm] + H+ [cytoplasm] + phosphate [cytoplasm] + sulfoacetate [cytoplasm]

453. Taurine diffusion extracellular to periplasm (TAURtex)
   Taurine [extracellular] <=> Taurine [periplasm]

454. taurine transport via ABC system, periplasmatic (TAURabcpp), EC 3.6.3.36
   ATP [cytoplasm] + H2O [cytoplasm] + Taurine [periplasm] => ADP [cytoplasm] + H+ [cytoplasm] + phosphate [cytoplasm] + Taurine [cytoplasm]

455. Taurocholate diffusion extracellular to periplasm (TCHOLAtex)
   taurocholate [extracellular] <=> taurocholate [periplasm]

456. taurochenodeoxycholate diffusion extracellular to periplasm (TDCHOLAtex)
   taurochenodeoxycholate [extracellular] <=> taurochenodeoxycholate [periplasm]

457. Taurodeoxycholic acid diffusion extracellular to periplasm (TDECHOLAtex)
   Taurodeoxycholic acid [extracellular] <=> Taurodeoxycholic acid [periplasm]

458. Thiamin diffusion extracellular to periplasm (THMtex)
   Thiamin [extracellular] <=> Thiamin [periplasm]

459. thiamine transport via ABC system, periplasmatic (THMabcpp)
   ATP [cytoplasm] + H2O [cytoplasm] + Thiamin [periplasm] => ADP [cytoplasm] + H+ [cytoplasm] + phosphate [cytoplasm] + Thiamin [cytoplasm]

460. Thiamine Transport in via Proton Antiport, periplasmatic (THMt3pp)
   H+ [cytoplasm] + Thiamin [periplasm] <=> H+ [periplasm] + Thiamin [cytoplasm]

461. L-threonine diffusion extracellular to periplasm (THR_Ltex)
   L-threonine [extracellular] <=> L-threonine [periplasm]

462. L-threonine reversible transport via proton symport, periplasmatic (THRt2rpp)
   H+ [periplasm] + L-threonine [periplasm] <=> H+ [cytoplasm] + L-threonine [cytoplasm]

463. Thymidine diffusion extracellular to periplasm (THYMDtex)
   Thymidine [extracellular] <=> Thymidine [periplasm]

464. Thymidine Transport in via Proton Symport Reversible, periplasmatic (THMDt2rpp)
   H+ [periplasm] + Thymidine [periplasm] <=> H+ [cytoplasm] + Thymidine [cytoplasm]

465. Trimethylamine N-oxide diffusion extracellular to periplasm (TMAOtex)
   Trimethylamine N-oxide [extracellular] <=> Trimethylamine N-oxide [periplasm]

466. trimethylamine diffusion extracellular to periplasm (TMAtex)
   trimethylamine [extracellular] <=> trimethylamine [periplasm]

467. Trimethylamine transport via proton symport, reversible, periplasmatic (TMAt2rpp)
   H+ [periplasm] + trimethylamine [periplasm] <=> H+ [cytoplasm] + trimethylamine [cytoplasm]

468. Trehalose diffusion extracellular to periplasm (TREtex)
   Trehalose [extracellular] <=> Trehalose [periplasm]

469. trehalose transport via PEP:Pyr PTS, periplasmatic (TREptspp), EC 2.7.1.69
   Phosphoenolpyruvate [cytoplasm] + Trehalose [periplasm] => Pyruvate [cytoplasm] + alpha,alpha-Trehalose 6-phosphate [cytoplasm]

470. L-tryptophan diffusion extracellular to periplasm (TRP_Ltex)
   L-tryptophan [extracellular] <=> L-tryptophan [periplasm]

471. L-tryptophan reversible transport via proton symport, periplasmatic (TRPt2rpp)
   H+ [periplasm] + L-tryptophan [periplasm] <=> H+ [cytoplasm] + L-tryptophan [cytoplasm]

472. thiosulfate(2-) diffusion extracellular to periplasm (TSULtex)
   thiosulfate(2-) [extracellular] <=> thiosulfate(2-) [periplasm]

473. thiosulfate transport via ABC system, periplasmatic (TSULabcpp), EC 3.6.3.25
   ATP [cytoplasm] + H2O [cytoplasm] + thiosulfate(2-) [periplasm] => ADP [cytoplasm] + H+ [cytoplasm] + phosphate [cytoplasm] + thiosulfate(2-) [cytoplasm]

474. tetradecanoate (n-C14:0) diffusion extracellular to periplasm (TTDCAtex)
   tetradecanoate (n-C14:0) [extracellular] <=> tetradecanoate (n-C14:0) [periplasm]

475. Tetradecanoate transport via proton symport, periplasmatic (TTDCAt2pp)
   H+ [periplasm] + tetradecanoate (n-C14:0) [periplasm] => H+ [cytoplasm] + tetradecanoate (n-C14:0) [cytoplasm]

476. tyraminium diffusion extracellular to periplasm (TYMtex)
   Tyramine [extracellular] <=> Tyramine [periplasm]

477. Tyramine transport in via proton symport reversible, periplasmatic (TYMt2rpp)
   H+ [periplasm] + Tyramine [periplasm] <=> H+ [cytoplasm] + Tyramine [cytoplasm]

478. L-tyrosine diffusion extracellular to periplasm (TYR_Ltex)
   L-tyrosine [extracellular] <=> L-tyrosine [periplasm]

479. L-tyrosine reversible transport via proton symport, periplasmatic (TYRt2rpp)
   H+ [periplasm] + L-tyrosine [periplasm] <=> H+ [cytoplasm] + L-tyrosine [cytoplasm]

480. uracil diffusion extracellular to periplasm (URAtex)
   uracil [extracellular] <=> uracil [periplasm]

481. uracil transport in via proton symport, periplasmatic (URAt2pp)
   H+ [periplasm] + uracil [periplasm] => H+ [cytoplasm] + uracil [cytoplasm]

482. Urea diffusion extracellular to periplasm (UREAtex)
   Urea [extracellular] <=> Urea [periplasm]

483. Urea Transport via Facilitate Diffusion, periplasmatic (UREAtpp)
   Urea [periplasm] <=> Urea [cytoplasm]

484. Uridine diffusion extracellular to periplasm (URItex)
   Uridine [extracellular] <=> Uridine [periplasm]

485. Uridine Transport in via Proton Symport Reversible, periplasmatic (URIt2rpp)
   H+ [periplasm] + Uridine [periplasm] <=> H+ [cytoplasm] + Uridine [cytoplasm]

486. L-valine diffusion extracellular to periplasm (VAL_Ltex)
   L-valine [extracellular] <=> L-valine [periplasm]

487. L-valine transport via ABC system, periplasmatic (VALabcpp)
   ATP [cytoplasm] + H2O [cytoplasm] + L-valine [periplasm] => ADP [cytoplasm] + H+ [cytoplasm] + phosphate [cytoplasm] + L-valine [cytoplasm]

488. L-valine reversible transport via proton symport, periplasmatic (VALt2rpp)
   H+ [periplasm] + L-valine [periplasm] <=> H+ [cytoplasm] + L-valine [cytoplasm]

489. Xanthine diffusion extracellular to periplasm (XANtex)
   Xanthine [extracellular] <=> Xanthine [periplasm]

490. xanthine transport in via proton symport, periplasmatic (XANt2pp)
   H+ [periplasm] + Xanthine [periplasm] => H+ [cytoplasm] + Xanthine [cytoplasm]

491. Xylooligosaccharide, xylotetraose diffusion extracellular to periplasm (XYLOTTRtex)
   Xylooligosaccharide, xylotetraose [extracellular] <=> Xylooligosaccharide, xylotetraose [periplasm]

492. Xylotetraose transport via ABC system, periplasmatic (XYLOTTRabcpp)
   ATP [cytoplasm] + H2O [cytoplasm] + Xylooligosaccharide, xylotetraose [periplasm] => ADP [cytoplasm] + H+ [cytoplasm] + phosphate [cytoplasm] + Xylooligosaccharide, xylotetraose [cytoplasm]

493. aldehydo-D-xylose diffusion extracellular to periplasm (XYL_Dtex)
   aldehydo-D-xylose [extracellular] <=> aldehydo-D-xylose [periplasm]

494. D-xylose transport via ABC system, periplasmatic (XYLabcpp)
   ATP [cytoplasm] + H2O [cytoplasm] + aldehydo-D-xylose [periplasm] => ADP [cytoplasm] + H+ [cytoplasm] + phosphate [cytoplasm] + aldehydo-D-xylose [cytoplasm]

495. D-Xylose Reversible Transport, periplasmatic (XYLtpp)
   aldehydo-D-xylose [periplasm] <=> aldehydo-D-xylose [cytoplasm]

496. Zinc diffusion extracellular to periplasm (ZN2tex)
   Zinc [extracellular] <=> Zinc [periplasm]

497. zinc transport via ABC system, periplasmatic (ZNabcpp), EC 3.6.3.5
   ATP [cytoplasm] + H2O [cytoplasm] + Zinc [periplasm] => ADP [cytoplasm] + H+ [cytoplasm] + phosphate [cytoplasm] + Zinc [cytoplasm]